Tyrosine metabolism in Ruminococcus flavefaciens FD-1
Subsystem of AGORA 1.03 Ruminococcus flavefaciens FD-1, a genome-scale metabolic model of Ruminococcus flavefaciens FD-1. It holds 5 reactions and 7 genes.

- 3,4-Dihydroxymandelaldehyde + H+ + NADH <=> 3,4-Dihydroxyphenylethyleneglycol + NAD+ in the cytosol. 3, 4-Dihydroxyphenylethyleneglycol:NAD+ Oxidoreductase (EC 1.1.1.1), encoded by g.2724.peg.766 or g.2724.peg.475 or g.2724.peg.2033 or g.2724.peg.786.
- L-Arogenate + NAD+ <=> CO2 + NADH + L-tyrosine in the cytosol. Arogenate dehydrogenase (NAD+), encoded by 641112.4.peg.8.
- 2-Oxoglutarate + L-tyrosine <=> 3-(4-hydroxyphenyl)pyruvate + L-glutamate(1-) in the cytosol. Tyrosine Transaminase (EC 2.6.1.1, 2.6.1.5, 2.6.1.57), encoded by 641112.4.peg.2504.
- NAD+ + Prephenate => 3-(4-hydroxyphenyl)pyruvate + CO2 + NADH in the cytosol. prephenate dehydrogenase (EC 1.3.1.12), encoded by 641112.4.peg.8.
- NADP+ + Prephenate => 3-(4-hydroxyphenyl)pyruvate + CO2 + NADPH in the cytosol. PrephenateNADP+ oxidoreductase(decarboxylating) (EC 1.3.1.13), encoded by g.2724.peg.3026.

Genes: g.2724.peg.766, g.2724.peg.475, g.2724.peg.2033, g.2724.peg.786, 641112.4.peg.8, g.2724.peg.3026, 641112.4.peg.2504